Model Exported from COBRA Toolbox (emilpaulitz/PCM): MetaCyc:L-arginine biosynthesis II (acetyl cycle)
Organism: Arabidopsis thaliana
9 reactions and 23 genes.

- N-(L-Arginino)succinate ⇌ L-Arginine + 2 H+, proton + Fumarate in the chloroplast. 2-(Nomega-L-arginino)succinate arginine-lyase (fumarate-forming) (EC 4.3.2.1), encoded by LOC125190267.
- alpha-Ketoglutarate, 2-Oxoglutarate + H+, proton + N-Acetylornithine ⇌ Glutamate + N-Acetyl-L-glutamate 5-semialdehyde in the chloroplast. N2-Acetyl-L-ornithine:2-oxoglutarate aminotransferase (EC 2.6.1.11), no gene assigned.
- Adenosine 5-triphosphate + Ammonia + Glutamate → Adenosine 5-diphosphate + Orthophosphate + Glutamine + H+, proton in the chloroplast. Gln synthetase (EC 6.3.1.2), encoded by LOC125222952 or lcl_NC_062965.1_prot_XP_047955319.1_1778 or lcl_NC_062967.1_prot_XP_047968488.1_4141 or lcl_NC_062967.1_prot_XP_047970944.1_9348 or lcl_NC_062967.1_prot_XP_047970945.1_9347 or lcl_NC_062968.1_prot_XP_047981815.1_7925 or lcl_NC_062968.1_prot_XP_047981816.1_7926 or lcl_NC_062970.1_prot_XP_047950618.1_4275.
- Adenosine 5-triphosphate + H+, proton + N-Acetyl-L-glutamate ⇌ Adenosine 5-diphosphate + N-Acetyl-L-glutamate 5-phosphate in the chloroplast. ATP:N-acetyl-L-glutamate 5-phosphotransferase (EC 2.7.2.8), encoded by LOC125203945 or LOC125208138.
- Nicotinamide adenine dinucleotide phosphate + Orthophosphate + H+, proton + N-Acetyl-L-glutamate 5-semialdehyde ⇌ Nicotinamide adenine dinucleotide phosphate - reduced + N-Acetyl-L-glutamate 5-phosphate in the chloroplast. N-acetyl-L-glutamate-5-semialdehyde:NADP+ 5-oxidoreductase (phosphrylating) (EC 1.2.1.38), encoded by LOC125211721.
- H2O, water + 2 Adenosine 5-triphosphate + Glutamine + Bicarbonate → 2 Adenosine 5-diphosphate + Orthophosphate + Glutamate + 2 H+, proton + Carbamoyl phosphate in the chloroplast. CBP synthase (EC 6.3.5.5), encoded by (lcl_NC_062968.1_prot_XP_047975028.1_3039 or lcl_NC_062968.1_prot_XP_047979189.1_1509) and CARA.
- [FA0705] CoA 2:0 [Acetyl coenzyme A] + Glutamate + H+, proton ⇌ Coenzyme A + N-Acetyl-L-glutamate in the chloroplast. acetyl-CoA:L-glutamate N-acetyltransferase (EC 2.3.1.1), encoded by AT2G37500 or NAGS2 or NAGS1.
- L-Ornithine + Carbamoyl phosphate ⇌ Orthophosphate + L-Citrulline in the chloroplast. Carbamoyl-phosphate:L-ornithine carbamoyltransferase (EC 2.1.3.3), encoded by LOC125186235 or LOC125195687 or lcl_NC_062969.1_prot_XP_047941002.1_646.
- Adenosine 5-triphosphate + Aspartate + L-Citrulline → Diphosphate, Pyrophosphate + Adenosine 5-monophosphate + N-(L-Arginino)succinate in the chloroplast. L-Citrulline:L-aspartate ligase (AMP-forming) (EC 6.3.4.5), encoded by LOC125215002 or lcl_NC_062966.1_prot_XP_047958265.1_1880.

Genes: LOC125190267, LOC125186235, LOC125195687, lcl_NC_062969.1_prot_XP_047941002.1_646, LOC125215002, lcl_NC_062966.1_prot_XP_047958265.1_1880, LOC125203945, LOC125208138, LOC125211721, lcl_NC_062968.1_prot_XP_047975028.1_3039, lcl_NC_062968.1_prot_XP_047979189.1_1509, CARA, LOC125222952, lcl_NC_062965.1_prot_XP_047955319.1_1778, lcl_NC_062967.1_prot_XP_047968488.1_4141, lcl_NC_062967.1_prot_XP_047970944.1_9348, lcl_NC_062967.1_prot_XP_047970945.1_9347, lcl_NC_062968.1_prot_XP_047981815.1_7925, lcl_NC_062968.1_prot_XP_047981816.1_7926, lcl_NC_062970.1_prot_XP_047950618.1_4275, AT2G37500, NAGS2, NAGS1